AGORA2 Bifidobacterium longum infantis ATCC 15697: Plant polysaccharide degradation
Organism: Bifidobacterium longum infantis ATCC 15697
12 reactions and 5 genes.

reaction | equation | compartment | EC | gene rule | PMID
ARABASE3e: arabinotriose arabinosidase | Arabinotriose + 2 H2O -> 3 L-arabinose | extracellular space | 3.2.1.55 | 391904.5.peg.2002 | -
ARABINOGALASEe: Arabinogalactan degradation by beta-galactosidase, endo-arabinofuranosidase and beta-glucuronidase, extracellular/periplasmatic | Larch arabinogalactan + 659 H2O -> 92 L-arabinose + 552 D-Galactose + 15 D-glucuronate + 15 H+ | extracellular space | 3.2.1.23, 3.2.1.99, 3.2.1.31 | - | -
INULINASE: Inulin degradation by beta-2->1-fructanase | 29 H2O + Chicory inulin -> 29 D-Fructose + D-glucose | cytosol | - | - | -
KESTOASEe: Beta-2-1 fructan degradation, extracellular | 2 H2O + Kestose (2 fru, 1 glc inulin-type fructo-oligosaccharide) -> 2 D-Fructose + D-glucose | extracellular space | 3.2.1.65 | - | -
KESTOPTASEe: Beta-2-1 fructan degradation, extracellular | 4 H2O + Kestopentaose (4 fru, 1 glc inulin-type fructo-oligosaccharide) -> 4 D-Fructose + D-glucose | extracellular space | 3.2.1.65 | - | -
KESTOTTRASEe: Beta-2-1 fructan degradation, extracellular | 3 H2O + Kestotetraose (3 fru, 1 glc inulin-type fructo-oligosaccharide) -> 3 D-Fructose + D-glucose | extracellular space | 3.2.1.65 | - | -
STYSGH: a-galactosidase (stachyose) | H2O + Stachyose <-> D-Galactose + Raffinose | cytosol | 3.2.1.22 | 391904.5.peg.2471 | -
RAFGH: Raffinose galactohydrolase | H2O + Raffinose -> D-Galactose + Sucrose | cytosol | 3.2.1.22 | 391904.5.peg.2471 | -
SUCR: sucrose hydrolyzing enzyme | H2O + Sucrose -> D-Fructose + D-glucose | cytosol | 3.2.1.26 | 391904.5.peg.2466 | -
RAFH: raffinose hydrolyzing enzyme | H2O + Raffinose -> D-Fructose + Melibiose | cytosol | 3.2.1.26 | 391904.5.peg.2073 or 391904.5.peg.787 | -
GALS3: a-galactosidase (melibiose) | H2O + Melibiose -> D-Galactose + D-glucose | cytosol | 3.2.1.22 | 391904.5.peg.2471 | -
XYLOTTR_DEG: Xylotetraose degradation | 4 H2O + Xylooligosaccharide, xylotetraose -> 4 aldehydo-D-xylose | cytosol | - | - | -

Genes: 391904.5.peg.2002, 391904.5.peg.2471, 391904.5.peg.2073, 391904.5.peg.787, 391904.5.peg.2466